One subsystem of AGORA 1.03 Coprobacillus sp. D7, a genome-scale metabolic model of Coprobacillus sp. D7: 19 reactions and 15 genes.

reaction | equation | compartment | EC | gene rule | PMID
Methyltransferase | 5 Methyltetrahydropteroyltri L glutamate + S-Adenosyl-L-homocysteine + H+ ⇌ S-Adenosyl-L-methionine + Tetrahydropteroyltri L glutamate | cytosol | - | 556270.3.peg.1142 | -
S-adenosylhomocysteine nucleosidase reversible | S-Adenosyl-L-homocysteine + H2O ⇌ Adenine + S-Ribosyl-L-homocysteine | cytosol | 3.2.2.9 | 556270.3.peg.3041 | -
S-ribosylhomocysteine cleavage enzyme | S-Ribosyl-L-homocysteine → 4,5-dihydroxy-2,3-pentanedione + L-homocysteine | cytosol | 4.4.1.21 | 556270.3.peg.1645 | -
O-Acetyl-L-homoserine acetate-lyase | O-Acetyl-L-homoserine + Reduced thioredoxin + thiosulfate(2-) ⇌ acetate + H+ + L-homocysteine + Sulfite + Oxidized thioredoxin | cytosol | - | 556270.3.peg.2844 or 556270.3.peg.864 | -
cysteine synthase (Thiosulfate) | O-Acetyl-L-serine + Reduced thioredoxin + thiosulfate(2-) ⇌ acetate + L-cysteine + H+ + Sulfite + Oxidized thioredoxin | cytosol | - | 556270.3.peg.2836 and 556270.3.peg.2837 | -
Cysteine Desulfhydrase | L-cysteine + H2O → Hydrogen sulfide + Ammonium + pyruvate | cytosol | 4.4.1.1, 4.4.1.28, 4.4.1.8 | 556270.3.peg.173 | -
O-acetylhomoserine (thiol)-lyase | O-Acetyl-L-homoserine + Hydrogen sulfide → acetate + H+ + L-homocysteine | cytosol | 2.5.1.49 | 556270.3.peg.2844 or 556270.3.peg.864 | -
Methionine Synthase | 5-Methyltetrahydrofolate + L-homocysteine → H+ + L-methionine + 5,6,7,8-Tetrahydrofolate | cytosol | 2.1.1.13 | 556270.3.peg.1256 and 556270.3.peg.1257 | -
Methionine Adenosyltransferase | ATP + H2O + L-methionine → S-Adenosyl-L-methionine + phosphate + Diphosphate | cytosol | 2.5.1.6 | 556270.3.peg.1373 | -
5 methyltetrahydropteroyltriglutamate homocysteine S methyltransferase | 5 Methyltetrahydropteroyltri L glutamate + L-homocysteine → L-methionine + Tetrahydropteroyltri L glutamate | cytosol | - | 556270.3.peg.1142 | -
cysteine synthase | O-Acetyl-L-serine + Hydrogen sulfide → acetate + L-cysteine + H+ | cytosol | 2.5.1.47, 2.5.1.65 | 556270.3.peg.2836 and 556270.3.peg.2837 | -
O-Acetyl-L-homoserine succinate-lyase (adding cysteine) | O-Acetyl-L-homoserine + L-cysteine → acetate + L-cystathionine + H+ | cytosol | 2.5.1.48 | 556270.3.peg.719 | -
cystathionine b-lyase | L-cystathionine + H2O → L-homocysteine + Ammonium + pyruvate | cytosol | 4.4.1.8 | 556270.3.peg.173 | -
O-succinylhomoserine lyase reversible | L-cysteine + O-Succinyl-L-homoserine ⇌ L-cystathionine + H+ + Succinate | cytosol | - | 556270.3.peg.719 | -
O-succinylhomoserine lyase (elimination), reversible | H2O + O-Succinyl-L-homoserine ⇌ 2-Oxobutanoate + H+ + Ammonium + Succinate | cytosol | 2.5.1.48, 4.2.99.9, 4.3.1 | 556270.3.peg.719 | -
O-succinylhomoserine lyase (H2S), irreversible | Hydrogen sulfide + O-Succinyl-L-homoserine → H+ + L-homocysteine + Succinate | cytosol | 2.5.1.-, 2.5.1.48 | 556270.3.peg.2844 or 556270.3.peg.864 | -
homoserine O-succinyltransferase | L-homoserine + Succinyl-CoA → CoA + O-Succinyl-L-homoserine | cytosol | 2.3.1.46 | 556270.3.peg.3282 | -
Serine acetyltransferase (EC 2.3.1.30) | Acetyl-CoA + L-serine → O-Acetyl-L-serine + CoA | cytosol | - | 556270.3.peg.438 | -
L-Serine Ammonia-Lyase Ec:4.3.1.17 | L-serine → Ammonium + pyruvate | cytosol | - | 556270.3.peg.1308 | -

Genes: 556270.3.peg.1142, 556270.3.peg.3041, 556270.3.peg.2844, 556270.3.peg.864, 556270.3.peg.173, 556270.3.peg.2836, 556270.3.peg.2837, 556270.3.peg.3282, 556270.3.peg.1373, 556270.3.peg.719, 556270.3.peg.1256, 556270.3.peg.1257, 556270.3.peg.1645, 556270.3.peg.438, 556270.3.peg.1308

Subsystem: Methionine and cysteine metabolism